Pathway: Biosynthesis of amino acids - Staphylococcus aureus subsp. aureus 11819-97 (CA-MRSA)
KEGG pathway suz01230
Organism: Staphylococcus aureus subsp. aureus 11819-97 (CA-MRSA) (Prokaryotes > Bacteria > Bacilli > Staphylococcus)
Derived from the reference map by orthology, which does not show that the pathway is active here.
Class: Pathway map

## Valine/isoleucine biosynthesis, pyruvate => valine / 2-oxobutanoate => isoleucine (module M00019, complete in this genome)
1. Pyruvate => (S)-2-Acetolactate. (S)-2-Acetolactate + CO2 <=> 2 Pyruvate (R00226, EC 2.2.1.6). Catalysed by acetolactate synthase I/II/III large subunit: ilvB (MS7_2066), alsS (MS7_2235); acetolactate synthase I/III small subunit: MS7_2067.
2. (S)-2-Acetolactate <=> 3-Hydroxy-3-methyl-2-oxobutanoic acid (R05071, EC 1.1.1.86). Catalysed by ketol-acid reductoisomerase: ilvC (MS7_2068).
3. 3-Hydroxy-3-methyl-2-oxobutanoic acid => (R)-2,3-Dihydroxy-3-methylbutanoate. (R)-2,3-Dihydroxy-3-methylbutanoate + NADP+ <=> 3-Hydroxy-3-methyl-2-oxobutanoic acid + NADPH + H+ (R04440, EC 1.1.1.86). Catalysed by ketol-acid reductoisomerase: ilvC.
- Alternative to steps 2-3: (S)-2-Acetolactate => (R)-2,3-Dihydroxy-3-methylbutanoate. (R)-2,3-Dihydroxy-3-methylbutanoate + NADP+ <=> (S)-2-Acetolactate + NADPH + H+ (R04439, EC 1.1.1.86). Catalysed by ketol-acid reductoisomerase: ilvC.
4. (R)-2,3-Dihydroxy-3-methylbutanoate => 3-Methyl-2-oxobutanoic acid. (R)-2,3-Dihydroxy-3-methylbutanoate <=> 3-Methyl-2-oxobutanoic acid + H2O (R04441, EC 4.2.1.9). Catalysed by dihydroxy-acid dehydratase: ilvD (MS7_2065).
5. 3-Methyl-2-oxobutanoic acid <=> L-Valine. L-Valine + 2-Oxoglutarate <=> 3-Methyl-2-oxobutanoic acid + L-Glutamate (R01214, EC 2.6.1.42). Catalysed by branched-chain amino acid aminotransferase: ilvE (MS7_0544).
6. New starting compound: 2-Oxobutanoate => (S)-2-Aceto-2-hydroxybutanoate. Pyruvate + 2-Oxobutanoate <=> (S)-2-Aceto-2-hydroxybutanoate + CO2 (R08648, EC 2.2.1.6). Catalysed by acetolactate synthase I/II/III large subunit: ilvB, alsS; acetolactate synthase I/III small subunit: MS7_2067.
7. (S)-2-Aceto-2-hydroxybutanoate <=> (R)-3-Hydroxy-3-methyl-2-oxopentanoate (R05069, EC 1.1.1.86). Catalysed by ketol-acid reductoisomerase: ilvC.
8. (R)-3-Hydroxy-3-methyl-2-oxopentanoate => (R)-2,3-Dihydroxy-3-methylpentanoate. (R)-2,3-Dihydroxy-3-methylpentanoate + NADP+ <=> (R)-3-Hydroxy-3-methyl-2-oxopentanoate + NADPH + H+ (R05068, EC 1.1.1.86). Catalysed by ketol-acid reductoisomerase: ilvC.
9. (R)-2,3-Dihydroxy-3-methylpentanoate => (S)-3-Methyl-2-oxopentanoic acid. (R)-2,3-Dihydroxy-3-methylpentanoate <=> (S)-3-Methyl-2-oxopentanoic acid + H2O (R05070, EC 4.2.1.9). Catalysed by dihydroxy-acid dehydratase: ilvD.
10. (S)-3-Methyl-2-oxopentanoic acid <=> L-Isoleucine. L-Isoleucine + 2-Oxoglutarate <=> (S)-3-Methyl-2-oxopentanoic acid + L-Glutamate (R02199, EC 2.6.1.42). Catalysed by branched-chain amino acid aminotransferase: ilvE.

## Methionine biosynthesis, aspartate => homoserine => methionine (module M00017, complete in this genome)
1. L-Aspartate => 4-Phospho-L-aspartate. ATP + L-Aspartate <=> ADP + 4-Phospho-L-aspartate (R00480, EC 2.7.2.4). Catalysed by aspartate kinase: MS7_1286, MS7_1349.
2. 4-Phospho-L-aspartate => L-Aspartate 4-semialdehyde. L-Aspartate 4-semialdehyde + Orthophosphate + NADP+ <=> 4-Phospho-L-aspartate + NADPH + H+ (R02291, EC 1.2.1.11). Catalysed by aspartate-semialdehyde dehydrogenase: asd (MS7_1350).
3. L-Aspartate 4-semialdehyde => L-Homoserine. L-Homoserine + NAD+ <=> L-Aspartate 4-semialdehyde + NADH + H+ (R01773, EC 1.1.1.3). Catalysed by homoserine dehydrogenase: MS7_1287. Alternatively: L-Homoserine + NADP+ <=> L-Aspartate 4-semialdehyde + NADPH + H+ (R01775, EC 1.1.1.3). Catalysed by homoserine dehydrogenase: MS7_1287.
4. L-Homoserine => O-Succinyl-L-homoserine. Succinyl-CoA + L-Homoserine <=> CoA + O-Succinyl-L-homoserine (R01777, EC 2.3.1.46). Catalysed by homoserine O-acetyltransferase/O-succinyltransferase: MS7_0012.
5. O-Succinyl-L-homoserine => L-Cystathionine. O-Succinyl-L-homoserine + L-Cysteine <=> L-Cystathionine + Succinate (R03260, EC 2.5.1.48). Catalysed by cystathionine gamma-synthase: metB (MS7_0349).
6. From the product of step 3: L-Homoserine => O-Phospho-L-homoserine. ATP + L-Homoserine <=> ADP + O-Phospho-L-homoserine (R01771, EC 2.7.1.39). Catalysed by homoserine kinase: thrB (MS7_1289).
7. O-Phospho-L-homoserine => L-Cystathionine. Reaction R13363. No gene is listed for this step.
8. L-Cystathionine => L-Homocysteine. L-Cystathionine + H2O <=> L-Homocysteine + Ammonia + Pyruvate (R01286, EC 4.4.1.13). Catalysed by cysteine-S-conjugate beta-lyase: MS7_0348.
9. L-Homocysteine => L-Methionine. 5-Methyltetrahydrofolate + L-Homocysteine <=> Tetrahydrofolate + L-Methionine (R00946, EC 2.1.1.13). Catalysed by methionine synthase / methylenetetrahydrofolate reductase (NADH): MS7_0347. Alternatively: 5-Methyltetrahydropteroyltri-L-glutamate + L-Homocysteine <=> Tetrahydropteroyltri-L-glutamate + L-Methionine (R04405, EC 2.1.1.14). Catalysed by 5-methyltetrahydropteroyltriglutamate--homocysteine methyltransferase: metE (MS7_0346).

## Shikimate pathway, phosphoenolpyruvate + erythrose-4P => chorismate (module M00022, complete in this genome)
1. Phosphoenolpyruvate + D-Erythrose 4-phosphate => 2-Dehydro-3-deoxy-D-arabino-heptonate 7-phosphate. Phosphoenolpyruvate + D-Erythrose 4-phosphate + H2O <=> 2-Dehydro-3-deoxy-D-arabino-heptonate 7-phosphate + Orthophosphate (R01826, EC 2.5.1.54). Catalysed by 3-deoxy-7-phosphoheptulonate synthase / chorismate mutase: MS7_1743.
2. 2-Dehydro-3-deoxy-D-arabino-heptonate 7-phosphate => 3-Dehydroquinate. 2-Dehydro-3-deoxy-D-arabino-heptonate 7-phosphate <=> 3-Dehydroquinate + Orthophosphate (R03083, EC 4.2.3.4). Catalysed by 3-dehydroquinate synthase: aroB (MS7_1421).
3. 3-Dehydroquinate => 3-Dehydroshikimate. 3-Dehydroquinate <=> 3-Dehydroshikimate + H2O (R03084, EC 4.2.1.10). Catalysed by 3-dehydroquinate dehydratase I: aroD (MS7_0855).
4. 3-Dehydroshikimate => Shikimate. Shikimate + NADP+ <=> 3-Dehydroshikimate + NADPH + H+ (R02413, EC 1.1.1.25). Catalysed by shikimate dehydrogenase: aroE (MS7_1613).
5. Shikimate => Shikimate 3-phosphate. ATP + Shikimate <=> ADP + Shikimate 3-phosphate (R02412, EC 2.7.1.71). Catalysed by shikimate kinase: MS7_1555.
6. Shikimate 3-phosphate => 5-O-(1-Carboxyvinyl)-3-phosphoshikimate. Phosphoenolpyruvate + Shikimate 3-phosphate <=> Orthophosphate + 5-O-(1-Carboxyvinyl)-3-phosphoshikimate (R03460, EC 2.5.1.19). Catalysed by 3-phosphoshikimate 1-carboxyvinyltransferase: MS7_1420.
7. 5-O-(1-Carboxyvinyl)-3-phosphoshikimate => Chorismate. 5-O-(1-Carboxyvinyl)-3-phosphoshikimate <=> Chorismate + Orthophosphate (R01714, EC 4.2.3.5). Catalysed by chorismate synthase: aroC (MS7_1422).

## Glycolysis, core module involving three-carbon compounds (module M00002, complete in this genome)
1. Glycerone phosphate <=> D-Glyceraldehyde 3-phosphate. D-Glyceraldehyde 3-phosphate <=> Glycerone phosphate (R01015, EC 5.3.1.1). Catalysed by triosephosphate isomerase (TIM): tpiA (MS7_0825).
2. D-Glyceraldehyde 3-phosphate <=> 3-Phospho-D-glyceroyl phosphate. D-Glyceraldehyde 3-phosphate + Orthophosphate + NAD+ <=> 3-Phospho-D-glyceroyl phosphate + NADH + H+ (R01061, EC 1.2.1.12, 1.2.1.59). Catalysed by glyceraldehyde 3-phosphate dehydrogenase (phosphorylating): MS7_0823; glyceraldehyde-3-phosphate dehydrogenase (NAD(P)+) (phosphorylating): MS7_1694. Alternatively: D-Glyceraldehyde 3-phosphate + Orthophosphate + NADP+ <=> 3-Phospho-D-glyceroyl phosphate + NADPH + H+ (R01063, EC 1.2.1.59). Catalysed by glyceraldehyde-3-phosphate dehydrogenase (NAD(P)+) (phosphorylating): MS7_1694.
3. 3-Phospho-D-glyceroyl phosphate <=> 3-Phospho-D-glycerate. ATP + 3-Phospho-D-glycerate <=> ADP + 3-Phospho-D-glyceroyl phosphate (R01512, EC 2.7.2.3). Catalysed by phosphoglycerate kinase: pgk (MS7_0824).
4. 3-Phospho-D-glycerate <=> 2-Phospho-D-glycerate. 2-Phospho-D-glycerate <=> 3-Phospho-D-glycerate (R01518, EC 5.4.2.11, 5.4.2.12). Catalysed by 2,3-bisphosphoglycerate-dependent phosphoglycerate mutase: MS7_0366, gpmA (MS7_2431); 2,3-bisphosphoglycerate-independent phosphoglycerate mutase: gpmI (MS7_0826).
5. 2-Phospho-D-glycerate <=> Phosphoenolpyruvate. 2-Phospho-D-glycerate <=> Phosphoenolpyruvate + H2O (R00658, EC 4.2.1.11). Catalysed by enolase 1/2/3: eno (MS7_0827).
6. Phosphoenolpyruvate => Pyruvate. ATP + Pyruvate <=> ADP + Phosphoenolpyruvate (R00200, EC 2.7.1.40). Catalysed by pyruvate kinase: pyk (MS7_1704).

## Tryptophan biosynthesis, chorismate => tryptophan (module M00023, complete in this genome)
1. Chorismate => Anthranilate. Chorismate + Ammonia <=> Anthranilate + Pyruvate + H2O (R00985, EC 4.1.3.27). Catalysed by anthranilate synthase component I: MS7_1324; anthranilate synthase component II: MS7_1325. Alternatively: Chorismate + L-Glutamine <=> Anthranilate + Pyruvate + L-Glutamate (R00986, EC 4.1.3.27). Catalysed by anthranilate synthase component I: MS7_1324; anthranilate synthase component II: MS7_1325.
2. Anthranilate => N-(5-Phospho-D-ribosyl)anthranilate. N-(5-Phospho-D-ribosyl)anthranilate + Diphosphate <=> Anthranilate + 5-Phospho-alpha-D-ribose 1-diphosphate (R01073, EC 2.4.2.18). Catalysed by anthranilate phosphoribosyltransferase: trpD (MS7_1326).
3. N-(5-Phospho-D-ribosyl)anthranilate <=> 1-(2-Carboxyphenylamino)-1-deoxy-D-ribulose 5-phosphate (R03509, EC 5.3.1.24). Catalysed by phosphoribosylanthranilate isomerase: MS7_1328.
4. 1-(2-Carboxyphenylamino)-1-deoxy-D-ribulose 5-phosphate => Indoleglycerol phosphate. 1-(2-Carboxyphenylamino)-1-deoxy-D-ribulose 5-phosphate <=> Indoleglycerol phosphate + CO2 + H2O (R03508, EC 4.1.1.48). Catalysed by indole-3-glycerol phosphate synthase: MS7_1327.
5. Indoleglycerol phosphate => L-Tryptophan. L-Serine + Indoleglycerol phosphate <=> L-Tryptophan + D-Glyceraldehyde 3-phosphate + H2O (R02722, EC 4.2.1.20). Catalysed by tryptophan synthase alpha chain: trpA (MS7_1330); tryptophan synthase beta chain: trpB (MS7_1329).

## Pentose phosphate pathway, non-oxidative phase, fructose-6P => ribose-5P (module M00007, complete in this genome)
1. D-Fructose 6-phosphate + D-Glyceraldehyde 3-phosphate <=> D-Erythrose 4-phosphate + D-Xylulose 5-phosphate (R01067, EC 2.2.1.1). Catalysed by transketolase: tkt (MS7_1301).
2. D-Erythrose 4-phosphate + D-Fructose 6-phosphate <=> Sedoheptulose 7-phosphate + D-Glyceraldehyde 3-phosphate. Sedoheptulose 7-phosphate + D-Glyceraldehyde 3-phosphate <=> D-Erythrose 4-phosphate + D-Fructose 6-phosphate (R08575, EC 2.2.1.2). Catalysed by transaldolase: MS7_1783.
3. Sedoheptulose 7-phosphate + D-Glyceraldehyde 3-phosphate <=> D-Ribose 5-phosphate + D-Xylulose 5-phosphate (R01641, EC 2.2.1.1). Catalysed by transketolase: tkt.
4. D-Xylulose 5-phosphate <=> D-Ribulose 5-phosphate. D-Ribulose 5-phosphate <=> D-Xylulose 5-phosphate (R01529, EC 5.1.3.1). Catalysed by ribulose-phosphate 3-epimerase: rpe (MS7_1180).
5. D-Ribulose 5-phosphate <=> D-Ribose 5-phosphate. D-Ribose 5-phosphate <=> D-Ribulose 5-phosphate (R01056, EC 5.3.1.6). Catalysed by ribose 5-phosphate isomerase A: rpiA (MS7_2354).

## Formaldehyde assimilation, ribulose monophosphate pathway (module M00345, complete in this genome)
1. D-Ribulose 5-phosphate + Formaldehyde <=> D-arabino-Hex-3-ulose 6-phosphate (R05338, EC 4.1.2.43). Catalysed by 3-hexulose-6-phosphate synthase: hxlA (MS7_0560).
2. D-arabino-Hex-3-ulose 6-phosphate <=> D-Fructose 6-phosphate (R05339, EC 5.3.1.27). Catalysed by 6-phospho-3-hexuloisomerase: hxlB (MS7_0561).
3. D-Fructose 6-phosphate <=> D-Fructose 1,6-bisphosphate. ATP + D-Fructose 6-phosphate <=> ADP + D-Fructose 1,6-bisphosphate (R00756, EC 2.7.1.11). Catalysed by 6-phosphofructokinase 1: pfkA (MS7_1705).
4. D-Fructose 1,6-bisphosphate <=> D-Glyceraldehyde 3-phosphate. D-Fructose 1,6-bisphosphate <=> Glycerone phosphate + D-Glyceraldehyde 3-phosphate (R01068, EC 4.1.2.13). Catalysed by fructose-bisphosphate aldolase, class I: fda (MS7_2611); fructose-bisphosphate aldolase, class II: fba (MS7_2141).

## Citrate cycle, first carbon oxidation, oxaloacetate => 2-oxoglutarate (module M00010, complete in this genome)
1. Oxaloacetate + Acetyl-CoA => Citrate. Citrate + CoA <=> Acetyl-CoA + H2O + Oxaloacetate (R00351, EC 2.3.3.1, 2.3.3.5). Catalysed by citrate synthase: citZ (MS7_1702).
2. Citrate => Isocitrate. Citrate <=> cis-Aconitate + H2O (R01325, EC 4.2.1.3). Catalysed by aconitate hydratase: acnA (MS7_1308). Then: Isocitrate <=> cis-Aconitate + H2O (R01900, EC 4.2.1.3). Catalysed by aconitate hydratase: acnA. Alternatively: Citrate <=> Isocitrate (R01324, EC 4.2.1.3). Catalysed by aconitate hydratase: acnA.
3. Isocitrate => 2-Oxoglutarate. Isocitrate + NADP+ <=> Oxalosuccinate + NADPH + H+ (R01899, EC 1.1.1.42). Catalysed by isocitrate dehydrogenase: icd (MS7_1701). Then: Oxalosuccinate <=> 2-Oxoglutarate + CO2 (R00268, EC 1.1.1.42). Catalysed by isocitrate dehydrogenase: icd. Alternatively: Isocitrate + NADP+ <=> 2-Oxoglutarate + CO2 + NADPH + H+ (R00267, EC 1.1.1.42). Catalysed by isocitrate dehydrogenase: icd.

## Arginine biosynthesis, ornithine => arginine (module M00844, complete in this genome)
1. Carbamoyl phosphate + L-Ornithine => L-Citrulline. Carbamoyl phosphate + L-Ornithine <=> Orthophosphate + L-Citrulline (R01398, EC 2.1.3.3). Catalysed by ornithine carbamoyltransferase: MS7_1124, MS7_2639.
2. L-Citrulline + L-Aspartate => N-(L-Arginino)succinate. ATP + L-Citrulline + L-Aspartate <=> AMP + Diphosphate + N-(L-Arginino)succinate (R01954, EC 6.3.4.5). Catalysed by argininosuccinate synthase: argG (MS7_0916).
3. N-(L-Arginino)succinate => L-Arginine + Fumarate. N-(L-Arginino)succinate <=> Fumarate + L-Arginine (R01086, EC 4.3.2.1). Catalysed by argininosuccinate lyase: argH (MS7_0915).

## Cysteine biosynthesis, serine => cysteine (module M00021, complete in this genome)
1. L-Serine => O-Acetyl-L-serine. L-Serine + Acetyl-CoA <=> O-Acetyl-L-serine + CoA (R00586, EC 2.3.1.30). Catalysed by serine O-acetyltransferase: cysE (MS7_0518).
2. O-Acetyl-L-serine + Hydrogen sulfide => L-Cysteine. O-Acetyl-L-serine + Hydrogen sulfide <=> L-Cysteine + Acetate (R00897, EC 2.5.1.47). Catalysed by cysteine synthase: cysK (MS7_0490).

## Lysine biosynthesis, acetyl-DAP pathway, aspartate => lysine (module M00525, partly present)
1. L-Aspartate => 4-Phospho-L-aspartate. Reaction R00480 (MS7_1286, MS7_1349), as in step 1 of module M00017.
2. 4-Phospho-L-aspartate => L-Aspartate 4-semialdehyde. Reaction R02291 (asd), as in step 2 of module M00017.
3. L-Aspartate 4-semialdehyde => (2S,4S)-4-Hydroxy-2,3,4,5-tetrahydrodipicolinate. L-Aspartate 4-semialdehyde + Pyruvate <=> (2S,4S)-4-Hydroxy-2,3,4,5-tetrahydrodipicolinate + H2O (R10147, EC 4.3.3.7). Catalysed by 4-hydroxy-tetrahydrodipicolinate synthase: dapA (MS7_1351).
4. (2S,4S)-4-Hydroxy-2,3,4,5-tetrahydrodipicolinate => 2,3,4,5-Tetrahydrodipicolinate. 2,3,4,5-Tetrahydrodipicolinate + NAD+ + H2O <=> (2S,4S)-4-Hydroxy-2,3,4,5-tetrahydrodipicolinate + NADH + H+ (R04198, EC 1.17.1.8). Catalysed by 4-hydroxy-tetrahydrodipicolinate reductase: dapB (MS7_1352). Alternatively: 2,3,4,5-Tetrahydrodipicolinate + NADP+ + H2O <=> (2S,4S)-4-Hydroxy-2,3,4,5-tetrahydrodipicolinate + NADPH + H+ (R04199, EC 1.17.1.8). Catalysed by 4-hydroxy-tetrahydrodipicolinate reductase: dapB.
5. 2,3,4,5-Tetrahydrodipicolinate => N-Acetyl-L-2-amino-6-oxopimelate. 2,3,4,5-Tetrahydrodipicolinate + Acetyl-CoA + H2O <=> N-Acetyl-L-2-amino-6-oxopimelate + CoA (R04364, EC 2.3.1.89). Catalysed by tetrahydrodipicolinate N-acetyltransferase: dapD (MS7_1353).
6. N-Acetyl-L-2-amino-6-oxopimelate => N6-Acetyl-LL-2,6-diaminoheptanedioate. N6-Acetyl-LL-2,6-diaminoheptanedioate + 2-Oxoglutarate <=> N-Acetyl-L-2-amino-6-oxopimelate + L-Glutamate (R04467, EC 2.6.1.-). Catalysed by aminotransferase: patA (MS7_1007).
7. N6-Acetyl-LL-2,6-diaminoheptanedioate => LL-2,6-Diaminoheptanedioate. Reaction R02733. No gene is listed for this step.
8. LL-2,6-Diaminoheptanedioate => meso-2,6-Diaminoheptanedioate. Reaction R02735. No gene is listed for this step.
9. meso-2,6-Diaminoheptanedioate => L-Lysine. meso-2,6-Diaminoheptanedioate <=> L-Lysine + CO2 (R00451, EC 4.1.1.20). Catalysed by diaminopimelate decarboxylase: lysA (MS7_1356).

## Histidine biosynthesis, PRPP => histidine (module M00026, partly present)
1. 5-Phospho-alpha-D-ribose 1-diphosphate => 1-(5-Phospho-D-ribosyl)-ATP. 1-(5-Phospho-D-ribosyl)-ATP + Diphosphate <=> ATP + 5-Phospho-alpha-D-ribose 1-diphosphate (R01071, EC 2.4.2.17). Catalysed by ATP phosphoribosyltransferase: hisG (MS7_2684).
2. 1-(5-Phospho-D-ribosyl)-ATP => Phosphoribosyl-AMP. 1-(5-Phospho-D-ribosyl)-ATP + H2O <=> Phosphoribosyl-AMP + Diphosphate (R04035, EC 3.6.1.31). Catalysed by phosphoribosyl-AMP cyclohydrolase / phosphoribosyl-ATP pyrophosphohydrolase: hisE (MS7_2677).
3. Phosphoribosyl-AMP => 5-(5-Phospho-D-ribosylaminoformimino)-1-(5-phosphoribosyl)-imidazole-4-carboxamide. Phosphoribosyl-AMP + H2O <=> 5-(5-Phospho-D-ribosylaminoformimino)-1-(5-phosphoribosyl)-imidazole-4-carboxamide (R04037, EC 3.5.4.19). Catalysed by phosphoribosyl-AMP cyclohydrolase / phosphoribosyl-ATP pyrophosphohydrolase: hisE.
4. 5-(5-Phospho-D-ribosylaminoformimino)-1-(5-phosphoribosyl)-imidazole-4-carboxamide <=> N-(5'-Phospho-D-1'-ribulosylformimino)-5-amino-1-(5''-phospho-D-ribosyl)-4-imidazolecarboxamide (R04640, EC 5.3.1.16). Catalysed by phosphoribosylformimino-5-aminoimidazole carboxamide ribotide isomerase: hisA (MS7_2679).
5. N-(5'-Phospho-D-1'-ribulosylformimino)-5-amino-1-(5''-phospho-D-ribosyl)-4-imidazolecarboxamide => D-erythro-1-(Imidazol-4-yl)glycerol 3-phosphate. N-(5'-Phospho-D-1'-ribulosylformimino)-5-amino-1-(5''-phospho-D-ribosyl)-4-imidazolecarboxamide + L-Glutamine <=> D-erythro-1-(Imidazol-4-yl)glycerol 3-phosphate + 1-(5'-Phosphoribosyl)-5-amino-4-imidazolecarboxamide + L-Glutamate (R04558, EC 4.3.2.10). Catalysed by imidazole glycerol-phosphate synthase subunit HisF: hisF (MS7_2678); imidazole glycerol-phosphate synthase subunit HisH: hisH (MS7_2680).
6. D-erythro-1-(Imidazol-4-yl)glycerol 3-phosphate => 3-(Imidazol-4-yl)-2-oxopropyl phosphate. D-erythro-1-(Imidazol-4-yl)glycerol 3-phosphate <=> 3-(Imidazol-4-yl)-2-oxopropyl phosphate + H2O (R03457, EC 4.2.1.19). Catalysed by imidazoleglycerol-phosphate dehydratase: MS7_2681.
7. 3-(Imidazol-4-yl)-2-oxopropyl phosphate => L-Histidinol phosphate. L-Histidinol phosphate + 2-Oxoglutarate <=> 3-(Imidazol-4-yl)-2-oxopropyl phosphate + L-Glutamate (R03243, EC 2.6.1.9). Catalysed by histidinol-phosphate aminotransferase: hisC (MS7_0775), MS7_2682.
8. L-Histidinol phosphate => L-Histidinol. Reaction R03013. No gene is listed for this step.
9. L-Histidinol => L-Histidinal. L-Histidinol + NAD+ <=> L-Histidinal + NADH + H+ (R03012, EC 1.1.1.23). Catalysed by histidinol dehydrogenase: hisD (MS7_2683).
10. L-Histidinal => L-Histidine. L-Histidinal + H2O + NAD+ <=> L-Histidine + NADH + H+ (R01163, EC 1.1.1.23). Catalysed by histidinol dehydrogenase: hisD.

## Cysteine biosynthesis, methionine => cysteine (module M00609, partly present)
1. L-Methionine => S-Adenosyl-L-methionine. Orthophosphate + Diphosphate + S-Adenosyl-L-methionine <=> ATP + L-Methionine + H2O (R00177, EC 2.5.1.6). Catalysed by S-adenosylmethionine synthetase: metK (MS7_1789).
2. S-Adenosyl-L-methionine => S-Adenosyl-L-homocysteine. Reaction R10404. No gene is listed for this step.
3. S-Adenosyl-L-homocysteine => S-Ribosyl-L-homocysteine. S-Adenosyl-L-homocysteine + H2O <=> S-Ribosyl-L-homocysteine + Adenine (R00194, EC 3.2.2.9). Catalysed by adenosylhomocysteine nucleosidase: mtnN (MS7_1616).
4. S-Ribosyl-L-homocysteine => L-Homocysteine. S-Ribosyl-L-homocysteine <=> (S)-4,5-Dihydroxypentane-2,3-dione + L-Homocysteine (R01291, EC 4.4.1.21). Catalysed by S-ribosylhomocysteine lyase: luxS (MS7_2152).
5. L-Homocysteine => L-Cystathionine. O-Acetyl-L-serine + L-Homocysteine <=> L-Cystathionine + Acetate (R10305, EC 2.5.1.134). Catalysed by cystathionine beta-synthase (O-acetyl-L-serine): mccA (MS7_0433).
6. L-Cystathionine => L-Cysteine. L-Cystathionine + H2O <=> L-Cysteine + Ammonia + 2-Oxobutanoate (R01001, EC 4.4.1.1). Catalysed by cystathionine gamma-lyase / homocysteine desulfhydrase: mccB (MS7_0434).

## Ornithine biosynthesis, glutamate => ornithine (module M00028, partly present)
1. L-Glutamate => N-Acetyl-L-glutamate. Acetyl-CoA + L-Glutamate <=> CoA + N-Acetyl-L-glutamate (R00259, EC 2.3.1.1). Catalysed by glutamate N-acetyltransferase / amino-acid N-acetyltransferase: argJ (MS7_0176).
2. N-Acetyl-L-glutamate => N-Acetyl-L-glutamate 5-phosphate. ATP + N-Acetyl-L-glutamate <=> ADP + N-Acetyl-L-glutamate 5-phosphate (R02649, EC 2.7.2.8). Catalysed by acetylglutamate kinase: argB (MS7_0175).
3. N-Acetyl-L-glutamate 5-phosphate => N-Acetyl-L-glutamate 5-semialdehyde. N-Acetyl-L-glutamate 5-semialdehyde + Orthophosphate + NADP+ <=> N-Acetyl-L-glutamate 5-phosphate + NADPH + H+ (R03443, EC 1.2.1.38). Catalysed by N-acetyl-gamma-glutamyl-phosphate reductase: argC (MS7_0177).
4. N-Acetyl-L-glutamate 5-semialdehyde => N-Acetylornithine. Reaction R02283. No gene is listed for this step.
5. N-Acetylornithine => L-Ornithine. N-Acetylornithine + L-Glutamate <=> L-Ornithine + N-Acetyl-L-glutamate (R02282, EC 2.3.1.35). Catalysed by glutamate N-acetyltransferase / amino-acid N-acetyltransferase: argJ.

## Phenylalanine biosynthesis, chorismate => phenylpyruvate => phenylalanine (module M00024, partly present)
1. Chorismate <=> Prephenate (R01715, EC 5.4.99.5). Catalysed by chorismate mutase: MS7_1658; 3-deoxy-7-phosphoheptulonate synthase / chorismate mutase: MS7_1743.
2. Prephenate => Phenylpyruvate. Prephenate <=> Phenylpyruvate + H2O + CO2 (R01373, EC 4.2.1.51). Catalysed by prephenate dehydratase: MS7_1950.
3. Phenylpyruvate => L-Phenylalanine. L-Phenylalanine + 2-Oxoglutarate <=> Phenylpyruvate + L-Glutamate (R00694, EC 2.6.1.9). Catalysed by histidinol-phosphate aminotransferase: hisC, MS7_2682.

## Tyrosine biosynthesis, chorismate => HPP => tyrosine (module M00025, partly present)
1. Chorismate => Prephenate. Reaction R01715 (MS7_1658, MS7_1743), as in step 1 of module M00024.
2. Prephenate => 3-(4-Hydroxyphenyl)pyruvate. Prephenate + NAD+ <=> 3-(4-Hydroxyphenyl)pyruvate + CO2 + NADH + H+ (R01728, EC 1.3.1.12). Catalysed by prephenate dehydrogenase: MS7_1322.
3. 3-(4-Hydroxyphenyl)pyruvate => L-Tyrosine. L-Tyrosine + 2-Oxoglutarate <=> 3-(4-Hydroxyphenyl)pyruvate + L-Glutamate (R00734, EC 2.6.1.9). Catalysed by histidinol-phosphate aminotransferase: hisC, MS7_2682.

## Isoleucine biosynthesis, pyruvate => 2-oxobutanoate (module M00535, partly present)
1. Pyruvate => (R)-2-Methylmalate. Reaction R07399. No gene is listed for this step.
2. (R)-2-Methylmalate => 2-Methylmaleate. (R)-2-Methylmalate <=> 2-Methylmaleate + H2O (R03896, EC 4.2.1.35). Catalysed by 3-isopropylmalate/(R)-2-methylmalate dehydratase large subunit: leuC (MS7_2071); 3-isopropylmalate/(R)-2-methylmalate dehydratase small subunit: leuD (MS7_2072).
3. 2-Methylmaleate => D-erythro-3-Methylmalate. 2-Methylmaleate + H2O <=> D-erythro-3-Methylmalate (R03898, EC 4.2.1.35). Catalysed by 3-isopropylmalate/(R)-2-methylmalate dehydratase large subunit: leuC; 3-isopropylmalate/(R)-2-methylmalate dehydratase small subunit: leuD.
4. D-erythro-3-Methylmalate => 2-Oxobutanoate. 2-Oxobutanoate + CO2 + NADH + H+ <=> D-erythro-3-Methylmalate + NAD+ (R00994, EC 1.1.1.85). Catalysed by 3-isopropylmalate dehydrogenase: leuB (MS7_2070).

## Further reactions
- N-Succinyl-LL-2,6-diaminoheptanedioate => LL-2,6-Diaminoheptanedioate. N-Succinyl-LL-2,6-diaminoheptanedioate + H2O <=> Succinate + LL-2,6-Diaminoheptanedioate (R02734, EC 3.5.1.18). Catalysed by succinyl-diaminopimelate desuccinylase: MS7_1757, dapE (MS7_2038).
- L-Threonine => 2-Oxobutanoate. L-Threonine <=> 2-Oxobutanoate + Ammonia (R00996, EC 4.3.1.19). Catalysed by threonine dehydratase: MS7_1394, MS7_2073.
- L-Arginine => L-Ornithine + Urea. L-Arginine + H2O <=> L-Ornithine + Urea (R00551, EC 3.5.3.1). Catalysed by arginase: rocF (MS7_2179).
- O-Phospho-L-homoserine => L-Threonine. O-Phospho-L-homoserine + H2O <=> L-Threonine + Orthophosphate (R01466, EC 4.2.3.1). Catalysed by threonine synthase: thrC (MS7_1288).
- (S)-1-Pyrroline-5-carboxylate => L-Proline. L-Proline + NADP+ <=> (S)-1-Pyrroline-5-carboxylate + NADPH + H+ (R01251, EC 1.5.1.2). Catalysed by pyrroline-5-carboxylate reductase: proC (MS7_1520).
- 3-Phospho-D-glycerate <=> 3-Phosphonooxypyruvate. 3-Phospho-D-glycerate + NAD+ <=> 3-Phosphonooxypyruvate + NADH + H+ (R01513, EC 1.1.1.95). Catalysed by D-3-phosphoglycerate dehydrogenase / 2-oxoglutarate reductase: serA (MS7_1730).
- L-Arogenate => L-Phenylalanine. L-Arogenate <=> L-Phenylalanine + H2O + CO2 (R00691, EC 4.2.1.51). Catalysed by prephenate dehydratase: MS7_1950.
- D-Ribose 5-phosphate => 5-Phospho-alpha-D-ribose 1-diphosphate. ATP + D-Ribose 5-phosphate <=> AMP + 5-Phospho-alpha-D-ribose 1-diphosphate (R01049, EC 2.7.6.1). Catalysed by ribose-phosphate pyrophosphokinase: prs (MS7_0477).
- Pyruvate => Oxaloacetate. ATP + Pyruvate + HCO3- <=> ADP + Orthophosphate + Oxaloacetate (R00344, EC 6.4.1.1). Catalysed by pyruvate carboxylase: pyc (MS7_1071).
- 3-Methyl-2-oxobutanoic acid => alpha-Isopropylmalate. alpha-Isopropylmalate + CoA <=> Acetyl-CoA + 3-Methyl-2-oxobutanoic acid + H2O (R01213, EC 2.3.3.13). Catalysed by 2-isopropylmalate synthase: MS7_0932, leuA (MS7_2069).
- alpha-Isopropylmalate => (2R,3S)-3-Isopropylmalate. (2R,3S)-3-Isopropylmalate <=> alpha-Isopropylmalate (R10170, EC 4.2.1.33). Catalysed by 3-isopropylmalate/(R)-2-methylmalate dehydratase large subunit: leuC; 3-isopropylmalate/(R)-2-methylmalate dehydratase small subunit: leuD.
- (2R,3S)-3-Isopropylmalate => 4-Methyl-2-oxopentanoate. (2R,3S)-3-Isopropylmalate + NAD+ <=> 4-Methyl-2-oxopentanoate + CO2 + NADH + H+ (R10052, EC 1.1.1.85). Catalysed by 3-isopropylmalate dehydrogenase: leuB.
- L-Glutamate => L-Glutamine. ATP + L-Glutamate + Ammonia <=> ADP + Orthophosphate + L-Glutamine (R00253, EC 6.3.1.2). Catalysed by glutamine synthetase: glnA (MS7_1266).
- L-Glutamine => L-Glutamate. 2 L-Glutamate + NADP+ <=> L-Glutamine + 2-Oxoglutarate + NADPH + H+ (R00114, EC 1.4.1.13). Catalysed by glutamate synthase (NADPH) large chain: gltB (MS7_0445); glutamate synthase (NADPH) small chain: gltD (MS7_0446).
- L-Threonine <=> Glycine. L-Threonine <=> Glycine + Acetaldehyde (R00751, EC 4.1.2.48). Catalysed by threonine aldolase: MS7_1279.
- Glycine <=> L-Serine. 5,10-Methylenetetrahydrofolate + Glycine + H2O <=> Tetrahydrofolate + L-Serine (R00945, EC 2.1.2.1). Catalysed by glycine hydroxymethyltransferase: glyA (MS7_2129).
- L-Serine => Pyruvate. L-Serine <=> Pyruvate + Ammonia (R00220, EC 4.3.1.17, 4.3.1.19). Catalysed by L-serine dehydratase: sdaAA (MS7_2536), sdaAB (MS7_2537); threonine dehydratase: MS7_1394, MS7_2073.
- (S)-1-Pyrroline-5-carboxylate => L-Proline. L-Proline + NAD+ <=> (S)-1-Pyrroline-5-carboxylate + NADH + H+ (R01248, EC 1.5.1.2). Catalysed by pyrroline-5-carboxylate reductase: proC.
- O-Phospho-L-serine => L-Cysteine. O-Phospho-L-serine + Hydrogen sulfide <=> L-Cysteine + Orthophosphate (R07274, EC 2.5.1.47). Catalysed by cysteine synthase: cysK.
- L-Histidinol => L-Histidine. L-Histidinol + 2 NAD+ + H2O <=> L-Histidine + 2 NADH + 2 H+ (R01158, EC 1.1.1.23). Catalysed by histidinol dehydrogenase: hisD.
- L-Leucine <=> 4-Methyl-2-oxopentanoate. L-Leucine + 2-Oxoglutarate <=> 4-Methyl-2-oxopentanoate + L-Glutamate (R01090, EC 2.6.1.42). Catalysed by branched-chain amino acid aminotransferase: ilvE.

## Modules complete in this genome
- Valine/isoleucine biosynthesis, pyruvate => valine / 2-oxobutanoate => isoleucine (M00019)
- Cysteine biosynthesis, serine => cysteine (M00021)
- Shikimate pathway, phosphoenolpyruvate + erythrose-4P => chorismate (M00022)
- Tryptophan biosynthesis, chorismate => tryptophan (M00023)
- Formaldehyde assimilation, ribulose monophosphate pathway (M00345)
- Citrate cycle, first carbon oxidation, oxaloacetate => 2-oxoglutarate (M00010)
- Glycolysis, core module involving three-carbon compounds (M00002)
- PRPP biosynthesis, ribose-5P => PRPP (M00005)
- Pentose phosphate pathway, non-oxidative phase, fructose-6P => ribose-5P (M00007)
- Methionine biosynthesis, aspartate => homoserine => methionine (M00017)
- Threonine biosynthesis, aspartate => homoserine => threonine (M00018)
- Isoleucine biosynthesis, threonine => 2-oxobutanoate => isoleucine (M00570)
- Pentose phosphate pathway, archaea, fructose-6P => ribose-5P (M00580)
- Leucine biosynthesis, 2-oxoisovalerate => 2-oxoisocaproate (M00432)
- Arginine biosynthesis, ornithine => arginine (M00844)
